Citric acid cycle in Bacillus cereus MSX A1
Subsystem of AGORA2 Bacillus cereus MSX A1, a genome-scale metabolic model of Bacillus cereus MSX A1, version 2.01. It holds 25 reactions and 29 genes.

1. aconitase (half-reaction A, Citrate hydro-lyase) (ACONTa), EC 4.2.1.3
   Citrate <=> cis-Aconitate + H2O  (cytosol)
   Genes: II5_RS07000 and (WP_000238552.1 or II5_RS07000)

2. aconitase (half-reaction B, Isocitrate hydro-lyase) (ACONTb), EC 4.2.1.3
   cis-Aconitate + H2O <=> Isocitrate  (cytosol)
   Genes: (II5_RS07000 or WP_000238552.1) and II5_RS07000

3. isocitrate dehydrogenase NAD irreversible (ICDHxi)
   Isocitrate + NAD+ => 2-Oxoglutarate + CO2 + NADH  (cytosol)

4. 2-oxoglutarate synthase (rev) (OOR2r), EC 1.2.7.3
   CO2 + Reduced ferredoxin + Succinyl-CoA <=> 2-Oxoglutarate + CoA + Oxidized ferredoxin + H+  (cytosol)
   Genes: 1053220.3.1231_14.peg

5. 2-oxoglutarate dehydrogenase (r0163c), EC 1.2.4.2
   2-Oxoglutarate + H+ + Thiamine diphosphate => 3-Carboxy-1-hydroxypropyl-ThPP + CO2  (cytosol)
   Genes: 1053220.3.3775_11.peg or 1053220.3.3776_12.peg

6. 3-Carboxy-1-hydroxypropyl-ThPP:lipoamide (3CARLPDH), EC 1.2.4.2
   3-Carboxy-1-hydroxypropyl-ThPP + lipoamide <=> S-Succinyldihydrolipoamide + Thiamine diphosphate  (cytosol)
   Genes: 1053220.3.3775_11.peg or 1053220.3.3776_12.peg

7. Isocitrate Dehydrogenase (NADP) (ICDHy), EC 1.1.1.42
   Isocitrate + NADP+ => 2-Oxoglutarate + CO2 + NADPH  (cytosol)
   Genes: 1053220.3.303_7.peg

8. Isocitrate lyase (ICL), EC 4.1.3.1
   Isocitrate => glyoxylate + Succinate  (cytosol)
   Genes: 1053220.3.3932_41.peg

9. succinate dehydrogenase (SUCD1i)
   FAD + Succinate => FADH2 + Fumarate  (cytosol)
   Genes: (WP_001053553.1 or II5_RS01970) and II5_RS01980 and (WP_000676742.1 or II5_RS01975)

10. fumarate reductase (FRD7), EC 1.3.99.1
   Fumarate + Ubiquinol-8 => Ubiquinone-8 + Succinate  (cytosol)

11. succinate dehydrogenase (irreversible) (SUCDi), EC 1.3.5.2
   Ubiquinone-8 + Succinate => Fumarate + Ubiquinol-8  (cytosol)
   Genes: 1053220.3.378_32.peg or 1053220.3.379_27.peg or 1053220.3.380_28.peg

12. Fumarase (FUM), EC 4.2.1.2
   Fumarate + H2O <=> L-malate  (cytosol)
   Genes: 1053220.3.3318_36.peg or 1053220.3.4697_34.peg

13. (S)-Malate:FAD oxidoreductase, irreversible (MALFADOi)
   FAD + L-malate => FADH2 + Oxaloacetate  (cytosol)
   Genes: II5_RS10145 or WP_000069147.1

14. Malate Dehydrogenase (MDH), EC 1.1.1.299, 1.1.1.37
   L-malate + NAD+ <=> H+ + NADH + Oxaloacetate  (cytosol)
   Genes: 1053220.3.304_38.peg

15. ITP oxaloacetate carboxy lyase adding ITP phosphoenolpyruvate forming, irreversible (OAACLi)
   ITP(3-) + Oxaloacetate => CO2 + IDP(3-) + Phosphoenolpyruvate  (cytosol)
   Genes: WP_000911744.1 or II5_RS05675

16. Oxaloacetate synthase, reversible (OAASr), EC 2.3.3.1, 2.3.3.3, 4.1.3.7
   Citrate + CoA + H+ <=> Acetyl-CoA + H2O + Oxaloacetate  (cytosol)
   Genes: 1053220.3.302.peg

17. phosphoenolpyruvate carboxykinase (PPCK), EC 4.1.1.49
   ATP + Oxaloacetate => ADP + CO2 + Phosphoenolpyruvate  (cytosol)
   Genes: II5_RS00740

18. Malate dehydrogenase (ubiquinone 8 as acceptor) (MDH2), EC 1.1.5.4
   L-malate + Ubiquinone-8 => Oxaloacetate + Ubiquinol-8  (cytosol)
   Genes: 1053220.3.2056_40.peg

19. Malate dehydrogenase (menaquinone 8 as acceptor) (MDH3), EC 1.1.5.4
   L-malate + Menaquinone 8 => Menaquinol 8 + Oxaloacetate  (cytosol)
   Genes: 1053220.3.2056_40.peg

20. malic enzyme (NAD) (ME1), EC 1.1.1.38
   L-malate + NAD+ => CO2 + NADH + Pyruvate  (cytosol)
   Genes: WP_000033289.1 or II5_RS16130

21. succinate dehydrogenase (irreversible) (menaquinone8) (SUCDimq)
   Menaquinone 8 + Succinate => Fumarate + Menaquinol 8  (cytosol)
   Genes: 1053220.3.378_32.peg or 1053220.3.379_27.peg or 1053220.3.380_28.peg

22. succinyl-CoA synthetase (ADP-forming) (SUCOAS), EC 6.2.1.5
   ATP + CoA + Succinate <=> ADP + phosphate + Succinyl-CoA  (cytosol)
   Genes: 1053220.3.1170_21.peg or 1053220.3.1171_20.peg

23. succinyl-CoA:enzyme N6-(dihydrolipoyl)lysine S-succinyltransferase, irreversible (r0556ci)
   dihydrolipoamide + Succinyl-CoA => S-Succinyldihydrolipoamide + CoA  (cytosol)
   Genes: 1053220.3.3775_11.peg or 1053220.3.3776_12.peg

24. Citrate Lyase (CITL), EC 4.1.3.6
   Citrate => Acetate + Oxaloacetate  (cytosol)

25. succinate dehyrdogenase (SUCD4), EC 1.3.99.1
   FADH2 + Ubiquinone-8 <=> FAD + Ubiquinol-8  (cytosol)
   Genes: ((II5_RS01975 or WP_000676742.1) and II5_RS01980) or (WP_001053553.1 or II5_RS01970)